LF82 (PaulineGHG/aucomana): L-ascorbate degradation II (bacterial, aerobic)
Organism: an organism or community that the file does not name
7 reactions and 9 genes.

1. L-ribulose-5-phosphate 3-epimerase ulae
   L-xylulose 5-phosphate → L-ribulose 5-phosphate  (cytosol)
   Genes: (LF82_2129) or (LF82_2376)

2. L-ribulose-5-phosphate 4-epimerase ulaF
   L-ribulose 5-phosphate ⇌ D-xylulose 5-phosphate  (cytosol)
   Genes: (LF82_2377) or (LF82_2127) or (LF82_0108)

3. L-Ascorbate:hydrogen-peroxide oxidoreductase
   2 L-ascorbate + hydrogen peroxide → L-ascorbate + dehydroascorbate + 2 H2O  (cytosol)

4. L-Dehydroascorbate lactonohydrolase
   dehydroascorbate + H2O → 2,3-didehydro-L-gulonate  (cytosol)

5. 2,3-diketo-L-gulonate reductase
   H+ + 2,3-didehydro-L-gulonate + NADH → NAD+ + 3-dehydro-L-gulonate  (cytosol)
   Genes: LF82_3339

6. L-xylulose/3-keto-L-gulonate kinase
   3-dehydro-L-gulonate + ATP → H+ + 3-dehydro-L-gulonate 6-phosphate + ADP  (cytosol)
   Genes: LF82_1250

7. 3-keto-L-gulonate-6-phosphate decarboxylase ulad
   H+ + 3-dehydro-L-gulonate 6-phosphate → L-xylulose 5-phosphate + CO2  (cytosol)
   Genes: (LF82_2375) or (LF82_2128)